EMBL GEMs Lagierella massiliensis SIT14: Anaplerotic Reactions
Organism: Lagierella massiliensis SIT14
5 reactions and 3 genes.
The model file names no subsystems; reactions are grouped by the subsystem or pathway that their identifiers have in BiGG, VMH, KEGG or MetaCyc, so a group may be only a fragment of its pathway.

1. Malate synthase (MALS), EC 2.3.3.9
   Acetyl-CoA + Glyoxylate + H2O -> CoA + H+ + L-Malate  (cytosol)

2. Malic enzyme (NAD) (ME1), EC 1.1.1.39
   L-Malate + NAD+ -> CO2 + NADH + Pyruvate  (cytosol)
   Genes: WP_055078170.1

3. Malic enzyme (NADP) (ME2), EC 1.1.1.40
   L-Malate + NADP+ -> CO2 + NADPH + Pyruvate  (cytosol)
   Genes: WP_055078170.1

4. Inorganic diphosphatase (PPA), EC 3.6.1.1
   H2O + Diphosphate -> H+ + 2 Phosphate  (cytosol)
   Genes: WP_055078267.1 or WP_055079043.1

5. Inorganic triphosphatase (PPA2), EC 3.6.1.25
   H2O + Inorganic triphosphate -> H+ + Phosphate + Diphosphate  (cytosol)
   Genes: WP_055078267.1